Exchange and demand reactions in Escherichia coli str. K-12 substr. MG1655
Subsystem of EC_iCH360 (marco-corrao/iCH360), a genome-scale metabolic model of Escherichia coli str. K-12 substr. MG1655. It holds 47 reactions.

Boundary reactions, extracellular space, leaves the system: Phosphate; CO2; D-Gluconate; H+; L-Glutamine; Acetate; 2-Oxoglutarate; Succinate; D-Ribose; Fumarate; L-Glutamate; D-Glucose; D-Fructose; D-Xylose; Formate; Acetaldehyde; D-Lactate; (R)-Glycerate; H2O; Sulfate; Ammonium; Ethanol; O2.
Boundary reactions, extracellular space, enters the system: Phosphate; CO2; H+; D-Glucose; H2O; Sulfate; Ammonium; O2; enzyme pool pseudometabolite.
Boundary reactions, extracellular space, closed by default: D-Gluconate; L-Glutamine; Acetate; 2-Oxoglutarate; Succinate; D-Ribose; Fumarate; L-Glutamate; D-Fructose; D-Xylose; Formate; Acetaldehyde; D-Lactate; (R)-Glycerate; Ethanol.